saponin biosynthesis II in an organism or community that the file does not name
Subsystem of bsubtilis (hollowjellyfish0405/GEM-Analysis-gapseq-AlphaGEM-Zebrafish), a genome-scale metabolic model of an organism or community that the file does not name. It holds 20 reactions and 2 genes.

1. UDPglucuronate beta-D-glucuronosyltransferase(acceptor-unspecific) (rxn01697_c0), EC 2.4.1.17
   UDPglucuronate + Estrone <-> UDP + Estrone glucuronide  (cytosol)
   Genes: sp_O05496_O05496 or sp_O31853_O31853
   KEGG R02358; MetaNetX MNXR107460

2. UDPglucuronate beta-D-glucuronosyltransferase(acceptor-unspecific) (rxn01721_c0), EC 2.4.1.17
   2 H+ + 2 UDPglucuronate + Bilirubin -> 2 UDP + Bilirubin-bisglucuronoside  (cytosol)
   Genes: sp_O05496_O05496 or sp_O31853_O31853
   MetaNetX MNXR107483

3. UDPglucuronate beta-D-glucuronosyltransferase(acceptor-unspecific) (rxn01795_c0), EC 2.4.1.17
   UDPglucuronate + Androsterone <-> UDP + Androsterone glucuronide  (cytosol)
   Genes: sp_O05496_O05496 or sp_O31853_O31853
   KEGG R02478; MetaNetX MNXR107535

4. 17beta-hydroxysteroid UDP-glucuronosyltransferase (rxn01812_c0), EC 2.4.1.17
   UDPglucuronate + Testosterone <-> UDP + Testosterone glucuronide  (cytosol)
   Genes: sp_O05496_O05496 or sp_O31853_O31853
   KEGG R02502; MetaNetX MNXR107547

5. rxn02078 (rxn02078_c0), EC 2.4.1.17
   H+ + UDPglucuronate + Tretin M -> UDP + Retinoyl glucuronide  (cytosol)
   Genes: sp_O05496_O05496 or sp_O31853_O31853
   KEGG R02902; MetaNetX MNXR107814

6. UDPglucuronate beta-D-glucuronosyltransferase(acceptor-unspecific) (rxn02217_c0), EC 2.4.1.17
   UDPglucuronate + Estradiol <-> UDP + Estradiol-17beta 3-glucuronide  (cytosol)
   Genes: sp_O05496_O05496 or sp_O31853_O31853
   KEGG R03091; MetaNetX MNXR107942

7. UDPglucuronate beta-D-glucuronosyltransferase(acceptor-unspecific) (rxn03024_c0), EC 2.4.1.17
   UDPglucuronate + Etiocholan-3alpha-ol-17-one <-> UDP + Etiocholan-3alpha-ol-17-one 3-glucuronide  (cytosol)
   Genes: sp_O05496_O05496 or sp_O31853_O31853
   KEGG R04352; MetaNetX MNXR108834

8. UDPglucuronate beta-D-glucuronosyltransferase(acceptor-unspecific) (rxn03025_c0), EC 2.4.1.17
   UDPglucuronate + 2-Methoxyestrone <-> UDP + 2-Methoxyestrone 3-glucuronide  (cytosol)
   Genes: sp_O05496_O05496 or sp_O31853_O31853
   KEGG R04353; MetaNetX MNXR108835

9. UDPglucuronate beta-D-glucuronosyltransferase(acceptor-unspecific) (rxn03026_c0), EC 2.4.1.17
   UDPglucuronate + 2-Methoxyestradiol-17beta <-> UDP + 2-Methoxy-estradiol-17beta 3-glucuronide  (cytosol)
   Genes: sp_O05496_O05496 or sp_O31853_O31853
   KEGG R04354; MetaNetX MNXR108836

10. UDPglucuronate beta-D-glucuronosyltransferase(acceptor-unspecific) (rxn03202_c0), EC 2.4.1.17
   UDPglucuronate + Estriol <-> UDP + 16-Glucuronide-estriol  (cytosol)
   Genes: sp_O05496_O05496 or sp_O31853_O31853
   KEGG R04683; MetaNetX MNXR109043

11. UDP-glucuronate beta-D-glucuronosyltransferase (rxn04909_c0), EC 2.4.1.17
   UDPglucuronate + Trichloroethanol <-> UDP + Urochloralic acid  (cytosol)
   Genes: sp_O05496_O05496 or sp_O31853_O31853
   KEGG R07106; MetaNetX MNXR110814

12. rxn11787 (rxn11787_c0), EC 2.4.1.17
   UDPglucuronate + SN-38 <-> UDP + SN-38G  (cytosol)
   Genes: sp_O05496_O05496 or sp_O31853_O31853
   KEGG R08259; MetaNetX MNXR111814

13. rxn11789 (rxn11789_c0), EC 2.4.1.17
   UDPglucuronate + Codeine <-> UDP + Codeine-6-glucuronide  (cytosol)
   Genes: sp_O05496_O05496 or sp_O31853_O31853
   KEGG R08261; MetaNetX MNXR111816

14. rxn11790 (rxn11790_c0), EC 2.4.1.17
   UDPglucuronate + Morphine <-> UDP + Morphine-3-glucuronide  (cytosol)
   Genes: sp_O05496_O05496 or sp_O31853_O31853
   KEGG R08262; MetaNetX MNXR111817

15. rxn11791 (rxn11791_c0), EC 2.4.1.17
   UDPglucuronate + Morphine <-> UDP + Morphine-6-glucuronide  (cytosol)
   Genes: sp_O05496_O05496 or sp_O31853_O31853
   KEGG R08263; MetaNetX MNXR111818

16. UDPglucuronate beta-D-glucuronosyltransferase (acceptor-unspecific) (rxn14014_c0), EC 2.4.1.17
   UDPglucuronate + ROH <-> UDP + Glucuronide  (cytosol)
   Genes: sp_O05496_O05496 or sp_O31853_O31853
   KEGG R01383; MetaNetX MNXR106962

17. UDP-glucuronate glucuronohydrolase (rxn14144_c0), EC 2.4.1.17
   H2O + UDPglucuronate -> UDP + Glucuronate  (cytosol)
   Genes: sp_O05496_O05496 or sp_O31853_O31853
   KEGG R08615; MetaNetX MNXR105069

18. UDP-glucuronate glucuronohydrolase (rxn15770_c0), EC 2.4.1.17
   H2O + UDPglucuronate -> UDP + beta-D-Glucuronic acid  (cytosol)
   Genes: sp_O05496_O05496 or sp_O31853_O31853

19. R09426 (rxn16263_c0), EC 2.4.1.17
   UDPglucuronate + 4-(Methylnitrosamino)-1-(3-pyridyl)-1-butanol <-> UDP + 4-(Methylnitrosamino)-1-(3-pyridyl)-1-butanol glucuronide  (cytosol)
   Genes: sp_O05496_O05496 or sp_O31853_O31853

20. R09427 (rxn16264_c0), EC 2.4.1.17
   H+ + UDPglucuronate + 4-(Methylnitrosamino)-1-(3-pyridyl)-1-butanol <-> UDP + NNAL-N-glucuronide  (cytosol)
   Genes: sp_O05496_O05496 or sp_O31853_O31853

Genes: sp_O05496_O05496, sp_O31853_O31853